Transport, Inner Membrane in Enterobacter cloacae subsp cloacae ATCC 13047 (part 1 of 2)
Subsystem of EMBL GEMs Enterobacter cloacae subsp cloacae ATCC 13047, a genome-scale metabolic model of Enterobacter cloacae subsp cloacae ATCC 13047. It holds 310 reactions and 283 genes.
The model file names no subsystems; reactions are grouped by the subsystem or pathway that their identifiers have in BiGG, VMH, KEGG or MetaCyc, so a group may be only a fragment of its pathway.

reaction | equation | compartment | EC | gene rule | PMID
1,2 diacylglycerol transport via flipping (periplasm to cytoplasm, n-C16:1) | 1,2-Diacyl-sn-glycerol (dihexadec-9-enoyl, n-C16:1) [periplasm] → 1,2-Diacyl-sn-glycerol (dihexadec-9-enoyl, n-C16:1) [cytosol] | several | - | - | -
1,2 diacylglycerol transport via flipping (periplasm to cytoplasm, n-C18:1) | 1,2-Diacyl-sn-glycerol (dioctadec-11-enoyl, n-C18:1) [periplasm] → 1,2-Diacyl-sn-glycerol (dioctadec-11-enoyl, n-C18:1) [cytosol] | several | - | - | -
(R)-Propane-1,2-diol facilitated transport (periplasm) | (R)-Propane-1,2-diol [periplasm] ⇌ (R)-Propane-1,2-diol [cytosol] | several | - | - | -
(S)-Propane-1,2-diol facilitated transport (periplasm) | (S)-Propane-1,2-diol [periplasm] ⇌ (S)-Propane-1,2-diol [cytosol] | several | - | - | -
1,4-alpha-D-glucan transport via ABC system (periplasm) | ATP [cytosol] + H2O [cytosol] + 1,4-alpha-D-glucan [periplasm] → 1,4-alpha-D-glucan [cytosol] + ADP [cytosol] + H+ [cytosol] + Phosphate [cytosol] | several | - | YP_003610804.1 and YP_003610805.1 and YP_003610806.1 and YP_003610808.1 | -
2-Acyl-sn-glycero-3-phosphatidate (n-C12:0) transporter via facilitated diffusion (periplasm) | 2-dodecanoyl-sn-glycerol 3-phosphate [periplasm] → 2-dodecanoyl-sn-glycerol 3-phosphate [cytosol] | several | - | YP_003614639.1 | -
2-Acyl-sn-glycero-3-phosphatidate (n-C14:0) transporter via facilitated diffusion (periplasm) | 2-tetradecanoyl-sn-glycerol 3-phosphate [periplasm] → 2-tetradecanoyl-sn-glycerol 3-phosphate [cytosol] | several | - | YP_003614639.1 | -
2-Acyl-sn-glycero-3-phosphatidate (n-C14:1) transporter via facilitated diffusion (periplasm) | 2-tetradec-7-enoyl-sn-glycerol 3-phosphate [periplasm] → 2-tetradec-7-enoyl-sn-glycerol 3-phosphate [cytosol] | several | - | YP_003614639.1 | -
2-Acyl-sn-glycero-3-phosphatidate (n-C16:0) transporter via facilitated diffusion (periplasm) | 2-hexadecanoyl-sn-glycerol 3-phosphate [periplasm] → 2-hexadecanoyl-sn-glycerol 3-phosphate [cytosol] | several | - | YP_003614639.1 | -
2-Acyl-sn-glycero-3-phosphatidate (n-C16:1) transporter via facilitated diffusion (periplasm) | 2-hexadec-9-enoyl-sn-glycerol 3-phosphate [periplasm] → 2-hexadec-9-enoyl-sn-glycerol 3-phosphate [cytosol] | several | - | YP_003614639.1 | -
2-Acyl-sn-glycero-3-phosphatidate (n-C18:0) transporter via facilitated diffusion (periplasm) | 2-octadecanoyl-sn-glycerol 3-phosphate [periplasm] → 2-octadecanoyl-sn-glycerol 3-phosphate [cytosol] | several | - | YP_003614639.1 | -
2-Acyl-sn-glycero-3-phosphatidate (n-C18:1) transporter via facilitated diffusion (periplasm) | 2-octadec-11-enoyl-sn-glycerol 3-phosphate [periplasm] → 2-octadec-11-enoyl-sn-glycerol 3-phosphate [cytosol] | several | - | YP_003614639.1 | -
2-Acyl-sn-glycero-3-phosphoethanolamine (n-C12:0) transporter via facilitated diffusion (periplasm) | 2-Acyl-sn-glycero-3-phosphoethanolamine (n-C12:0) [periplasm] → 2-Acyl-sn-glycero-3-phosphoethanolamine (n-C12:0) [cytosol] | several | - | YP_003614639.1 | -
2-Acyl-sn-glycero-3-phosphoethanolamine (n-C14:0) transporter via facilitated diffusion (periplasm) | 2-Acyl-sn-glycero-3-phosphoethanolamine (n-C14:0) [periplasm] → 2-Acyl-sn-glycero-3-phosphoethanolamine (n-C14:0) [cytosol] | several | - | YP_003614639.1 | -
2-Acyl-sn-glycero-3-phosphoethanolamine (n-C14:1) transporter via facilitated diffusion (periplasm) | 2-Acyl-sn-glycero-3-phosphoethanolamine (n-C14:1) [periplasm] → 2-Acyl-sn-glycero-3-phosphoethanolamine (n-C14:1) [cytosol] | several | - | YP_003614639.1 | -
2-Acyl-sn-glycero-3-phosphoethanolamine (n-C16:0) transporter via facilitated diffusion (periplasm) | 2-Acyl-sn-glycero-3-phosphoethanolamine (n-C16:0) [periplasm] → 2-Acyl-sn-glycero-3-phosphoethanolamine (n-C16:0) [cytosol] | several | - | YP_003614639.1 | -
2-Acyl-sn-glycero-3-phosphoethanolamine (n-C16:1) transporter via facilitated diffusion (periplasm) | 2-Acyl-sn-glycero-3-phosphoethanolamine (n-C16:1) [periplasm] → 2-Acyl-sn-glycero-3-phosphoethanolamine (n-C16:1) [cytosol] | several | - | YP_003614639.1 | -
2-Acyl-sn-glycero-3-phosphoethanolamine (n-C18:0) transporter via facilitated diffusion (periplasm) | 2-Acyl-sn-glycero-3-phosphoethanolamine (n-C18:0) [periplasm] → 2-Acyl-sn-glycero-3-phosphoethanolamine (n-C18:0) [cytosol] | several | - | YP_003614639.1 | -
2-Acyl-sn-glycero-3-phosphoethanolamine (n-C18:1) transporter via facilitated diffusion (periplasm) | 2-Acyl-sn-glycero-3-phosphoethanolamine (n-C18:1) [periplasm] → 2-Acyl-sn-glycero-3-phosphoethanolamine (n-C18:1) [cytosol] | several | - | YP_003614639.1 | -
2-Acyl-sn-glycero-3-phosphoglycerol (n-C12:0) transporter via facilitated diffusion (periplasm) | 2-Acyl-sn-glycero-3-phosphoglycerol (n-C12:0) [periplasm] → 2-Acyl-sn-glycero-3-phosphoglycerol (n-C12:0) [cytosol] | several | - | YP_003614639.1 | -
2-Acyl-sn-glycero-3-phosphoglycerol (n-C14:0) transporter via facilitated diffusion (periplasm) | 2-Acyl-sn-glycero-3-phosphoglycerol (n-C14:0) [periplasm] → 2-Acyl-sn-glycero-3-phosphoglycerol (n-C14:0) [cytosol] | several | - | YP_003614639.1 | -
2-Acyl-sn-glycero-3-phosphoglycerol (n-C14:1) transporter via facilitated diffusion (periplasm) | 2-Acyl-sn-glycero-3-phosphoglycerol (n-C14:1) [periplasm] → 2-Acyl-sn-glycero-3-phosphoglycerol (n-C14:1) [cytosol] | several | - | YP_003614639.1 | -
2-Acyl-sn-glycero-3-phosphoglycerol (n-C16:0) transporter via facilitated diffusion (periplasm) | 2-Acyl-sn-glycero-3-phosphoglycerol (n-C16:0) [periplasm] → 2-Acyl-sn-glycero-3-phosphoglycerol (n-C16:0) [cytosol] | several | - | YP_003614639.1 | -
2-Acyl-sn-glycero-3-phosphoglycerol (n-C16:1) transporter via facilitated diffusion (periplasm) | 2-Acyl-sn-glycero-3-phosphoglycerol (n-C16:1) [periplasm] → 2-Acyl-sn-glycero-3-phosphoglycerol (n-C16:1) [cytosol] | several | - | YP_003614639.1 | -
2-Acyl-sn-glycero-3-phosphoglycerol (n-C18:0) transporter via facilitated diffusion (periplasm) | 2-Acyl-sn-glycero-3-phosphoglycerol (n-C18:0) [periplasm] → 2-Acyl-sn-glycero-3-phosphoglycerol (n-C18:0) [cytosol] | several | - | YP_003614639.1 | -
2-Acyl-sn-glycero-3-phosphoglycerol (n-C18:1) transporter via facilitated diffusion (periplasm) | 2-Acyl-sn-glycero-3-phosphoglycerol (n-C18:1) [periplasm] → 2-Acyl-sn-glycero-3-phosphoglycerol (n-C18:1) [cytosol] | several | - | YP_003614639.1 | -
2DHGLCNkt tpp | H+ [periplasm] + 2-Dehydro-D-gluconate [periplasm] → H+ [cytosol] + 2-Dehydro-D-gluconate [cytosol] | several | - | YP_003610732.1 | -
D Glycerate 2 phosphate phosphate antiporter periplasm | Phosphate [cytosol] + D-Glycerate 2-phosphate [periplasm] → D-Glycerate 2-phosphate [cytosol] + Phosphate [periplasm] | several | - | - | -
3-hydroxypropionate transport via proton symport (periplasm) | 3-Hydroxypropanoate [cytosol] + H+ [cytosol] → 3-Hydroxypropanoate [periplasm] + H+ [periplasm] | several | - | - | -
3 Phospho D glycerate phosphate antiporter periplasm | Phosphate [cytosol] + 3-Phospho-D-glycerate [periplasm] → 3-Phospho-D-glycerate [cytosol] + Phosphate [periplasm] | several | - | - | -
4 hydroxyphenylacetate transport in via proton symport periplasm | H+ [periplasm] + 4-Hydroxyphenylacetate [periplasm] → H+ [cytosol] + 4-Hydroxyphenylacetate [cytosol] | several | - | YP_003611265.1 or YP_003613897.1 or YP_003615345.1 | -
4-hydroxy-L-threonine transport | H+ [periplasm] + 4-Hydroxy-L-threonine [periplasm] ⇌ 4-Hydroxy-L-threonine [cytosol] + H+ [cytosol] | several | - | YP_003614988.1 | -
5-Dehydro-D-gluconate transport via proton symport, reversible (periplasm) | 5-Dehydro-D-gluconate [periplasm] + H+ [periplasm] ⇌ 5-Dehydro-D-gluconate [cytosol] + H+ [cytosol] | several | - | - | -
5-Methylthio-D-ribose transport via proton symport (periplasm) | 5-Methylthio-D-ribose [cytosol] + H+ [cytosol] → 5-Methylthio-D-ribose [periplasm] + H+ [periplasm] | several | - | - | -
Acetoacetate transport via proton symport  (periplasm) | Acetoacetate [periplasm] + H+ [periplasm] ⇌ Acetoacetate [cytosol] + H+ [cytosol] | several | - | - | -
Acetaldehyde reversible transport (periplasm) | Acetaldehyde [periplasm] ⇌ Acetaldehyde [cytosol] | several | - | none (spontaneous) | -
N-Acetyl-D-glucosamine transport via PEP:Pyr PTS  (periplasm) | Phosphoenolpyruvate [cytosol] + N-Acetyl-D-glucosamine [periplasm] → N-Acetyl-D-glucosamine 6-phosphate [cytosol] + Pyruvate [cytosol] | several | - | (YP_003613027.1 and YP_003614228.1 and YP_003614230.1) or (YP_003613521.1 and YP_003614228.1 and YP_003614229.1) or (YP_003613027.1 and YP_003614228.1 and YP_003614229.1 and YP_003614230.1) | -
N-acetyl-D-mannosamine transport via PTS  (periplasm) | Phosphoenolpyruvate [cytosol] + N-Acetyl-D-mannosamine [periplasm] → N-Acetyl-D-mannosamine 6-phosphate [cytosol] + Pyruvate [cytosol] | several | - | YP_003611994.1 and YP_003611995.1 and YP_003611996.1 and YP_003614228.1 and YP_003614229.1 | -
N-acetylmuramate transport via PEP:Pyr PTS (periplasm) | Phosphoenolpyruvate [cytosol] + N-Acetylmuramate [periplasm] → N-acetylmuramate 6-phosphate [cytosol] + Pyruvate [cytosol] | several | - | - | -
Cisaconitate transport periplasm | Cis-Aconitate [periplasm] → Cis-Aconitate [cytosol] | several | - | - | -
O-Acetyl-L-serine export via facilitated transport | O-Acetyl-L-serine [cytosol] → O-Acetyl-L-serine [periplasm] | several | - | YP_003612511.1 or YP_003612528.1 | -
Na+/Acetate symport (periplasm) | Acetate [periplasm] + Sodium [periplasm] ⇌ Acetate [cytosol] + Sodium [cytosol] | several | - | YP_003610843.1 | -
Adenine transport via proton symport (reversible) (periplasm) | Adenine [periplasm] + H+ [periplasm] ⇌ Adenine [cytosol] + H+ [cytosol] | several | - | YP_003610623.1 or YP_003610838.1 or YP_003615630.1 | -
Adenosine transport in via proton symport (periplasm) | Adenosine [periplasm] + H+ [periplasm] ⇌ Adenosine [cytosol] + H+ [cytosol] | several | - | YP_003613108.1 or YP_003614215.1 or YP_003614773.1 | -
2-oxoglutarate reversible transport via symport (periplasm) | 2-Oxoglutarate [periplasm] + H+ [periplasm] ⇌ 2-Oxoglutarate [cytosol] + H+ [cytosol] | several | - | YP_003613739.1 or YP_003614406.1 | -
L-alanine transport via ABC system (periplasm) | ATP [cytosol] + H2O [cytosol] + L-Alanine [periplasm] → ADP [cytosol] + L-Alanine [cytosol] + H+ [cytosol] + Phosphate [cytosol] | several | - | YP_003615288.1 and YP_003615289.1 and YP_003615290.1 and YP_003615291.1 and YP_003615296.1 | -
D-alanyl-D-alanine (DalaDala) transport via ABC system (periplasm) | ATP [cytosol] + H2O [cytosol] + D-Alanyl-D-alanine [periplasm] → ADP [cytosol] + D-Alanyl-D-alanine [cytosol] + H+ [cytosol] + Phosphate [cytosol] | several | - | (YP_003610745.1 and YP_003610747.1 and YP_003610749.1 and YP_003610750.1 and YP_003610751.1) or (YP_003612421.1 and YP_003612422.1 and YP_003612423.1 and YP_003612424.1 and YP_003612425.1) | -
L-alanine transport in via proton symport (periplasm) | L-Alanine [periplasm] + H+ [periplasm] → L-Alanine [cytosol] + H+ [cytosol] | several | - | YP_003611116.1 or YP_003615462.1 | -
L-alanine transport in via sodium symport (periplasm) | L-Alanine [periplasm] + Sodium [periplasm] → L-Alanine [cytosol] + Sodium [cytosol] | several | - | YP_003611332.1 | -
Allantoin transport in via proton symport (periplasm) | Allantoin [periplasm] + H+ [periplasm] ⇌ Allantoin [cytosol] + H+ [cytosol] | several | - | YP_003613154.1 | -
Arbutin transport via PEP:Pyr PTS (periplasm) | Phosphoenolpyruvate [cytosol] + Arbutin [periplasm] → Arbutin 6-phosphate [cytosol] + Pyruvate [cytosol] | several | - | (YP_003614228.1 and YP_003614229.1 and YP_003614537.1) or (YP_003614228.1 and YP_003614229.1 and YP_003614538.1) | -
L-ascorbate transport via PEP:Pyr PTS (periplasm) | Phosphoenolpyruvate [cytosol] + L-Ascorbate [periplasm] → L-ascorbate-6-phosphate [cytosol] + Pyruvate [cytosol] | several | - | (YP_003611102.1 and YP_003611103.1 and YP_003611104.1 and YP_003614228.1 and YP_003614229.1) or (YP_003611103.1 and YP_003611104.1 and YP_003614127.1 and YP_003614228.1 and YP_003614229.1) | -
L-asparagine reversible transport via proton symport (periplasm) | L-Asparagine [periplasm] + H+ [periplasm] ⇌ L-Asparagine [cytosol] + H+ [cytosol] | several | - | YP_003612372.1 | -
Arsenite transporter via sodium antiport (periplasm) | Arsenite [cytosol] + Sodium [periplasm] → Sodium [cytosol] + Arsenite [periplasm] | several | - | YP_003614317.1 | -
Arsenite efflux via ATP hydrolysis (periplasm) | Arsenite [cytosol] + ATP [cytosol] + H2O [cytosol] → ADP [cytosol] + H+ [cytosol] + Phosphate [cytosol] + Arsenite [periplasm] | several | 3.6.3.16 | YP_003602594.1 | -
L-aspartate transport via ABC system (periplasm) | ATP [cytosol] + H2O [cytosol] + L-Aspartate [periplasm] → ADP [cytosol] + L-Aspartate [cytosol] + H+ [cytosol] + Phosphate [cytosol] | several | 3.6.3.21 | (YP_003613533.1 and YP_003613534.1 and YP_003613535.1 and YP_003613536.1) or (YP_003615129.1 and YP_003615130.1 and YP_003615131.1 and YP_003615132.1) | -
Aspartate transport via proton symport (2 H) (periplasm) | L-Aspartate [periplasm] + 2 H+ [periplasm] → L-Aspartate [cytosol] + 2 H+ [cytosol] | several | - | YP_003615405.1 | -
L-asparate transport via proton symport (3 H) (periplasm) | L-Aspartate [periplasm] + 3 H+ [periplasm] → L-Aspartate [cytosol] + 3 H+ [cytosol] | several | - | YP_003611051.1 or YP_003611900.1 | -
L-aspartate transport in via proton symport (periplasm) | L-Aspartate [periplasm] + H+ [periplasm] → L-Aspartate [cytosol] + H+ [cytosol] | several | - | YP_003610846.1 or YP_003611915.1 | -
Beta-alanine transport in via proton symport (periplasm) | Beta-Alanine [periplasm] + H+ [periplasm] → Beta-Alanine [cytosol] + H+ [cytosol] | several | - | YP_003611116.1 or YP_003615462.1 | -
Butanesulfonate transport via ABC system (periplasm) | ATP [cytosol] + H2O [cytosol] + Butanesulfonate [periplasm] → ADP [cytosol] + Butanesulfonate [cytosol] + H+ [cytosol] + Phosphate [cytosol] | several | - | (YP_003611633.1 and YP_003611634.1 and YP_003611635.1) or (YP_003613193.1 and YP_003613195.1 and YP_003613196.1) | -
Butyrate transport via proton symport, reversible (periplasm) | Butyrate (n-C4:0) [periplasm] + H+ [periplasm] ⇌ Butyrate (n-C4:0) [cytosol] + H+ [cytosol] | several | - | - | -
Calcium transport via ABC system (periplasm) | ATP [cytosol] + H2O [cytosol] + Calcium [periplasm] → ADP [cytosol] + Calcium [cytosol] + H+ [cytosol] + Phosphate [cytosol] | several | 3.6.3.8 | YP_003613636.1 | -
Catechol transport via diffusion   periplasm | Catechol [periplasm] ⇌ Catechol [cytosol] | several | - | - | -
Cellobiose transport via PEPPyr PTS | Phosphoenolpyruvate [cytosol] + Cellobiose [extracellular space] → Pyruvate [cytosol] + 6pgg c [cytosol] | several | - | (YP_003614266.1 and YP_003614634.1 and YP_003615065.1) or (YP_003610567.1 and YP_003610763.1 and YP_003614266.1 and YP_003614634.1 and YP_003615065.1) | -
L-Cysteinylglycine (Cys-Gly) transport via ABC system (periplasm) | ATP [cytosol] + H2O [cytosol] + Cys-Gly [periplasm] → ADP [cytosol] + Cys-Gly [cytosol] + H+ [cytosol] + Phosphate [cytosol] | several | - | YP_003610745.1 and YP_003610747.1 and YP_003610749.1 and YP_003610750.1 and YP_003610751.1 | -
Choline transport via ABC system (periplasm) | ATP [cytosol] + H2O [cytosol] + Choline [periplasm] → ADP [cytosol] + Choline [cytosol] + H+ [cytosol] + Phosphate [cytosol] | several | - | (YP_003612710.1 and YP_003612711.1 and YP_003612713.1) or (YP_003612711.1 and YP_003612712.1 and YP_003612713.1) or (YP_003613921.1 and YP_003613922.1 and YP_003613923.1 and YP_003613924.1) | -
Choline transport via proton symport (periplasm) | Choline [periplasm] + H+ [periplasm] → Choline [cytosol] + H+ [cytosol] | several | - | YP_003612988.1 or YP_003613605.1 | -
Chitobiose transport via PEP:Pyr PTS (periplasm) | Phosphoenolpyruvate [cytosol] + N,N'-diacetylchitobiose [periplasm] → Diacetylchitobiose-6-phosphate [cytosol] + Pyruvate [cytosol] | several | - | YP_003614229.1 | -
CITt kt | Citrate [periplasm] + H+ [periplasm] → Citrate [cytosol] + H+ [cytosol] | several | - | YP_003613739.1 | -
CO2 transporter via diffusion (periplasm) | CO2 [periplasm] ⇌ CO2 [cytosol] | several | - | none (spontaneous) | -
L-carnitine transport via ABC system (periplasm) | ATP [cytosol] + H2O [cytosol] + L-Carnitine [periplasm] → ADP [cytosol] + L-Carnitine [cytosol] + H+ [cytosol] + Phosphate [cytosol] | several | - | (YP_003612710.1 and YP_003612711.1 and YP_003612713.1) or (YP_003612711.1 and YP_003612712.1 and YP_003612713.1) or (YP_003614500.1 and YP_003614501.1 and YP_003614502.1) | -
L-carnitine outward transport (H+ antiport) | L-Carnitine [periplasm] + H+ [periplasm] ⇌ L-Carnitine [cytosol] + H+ [cytosol] | several | - | YP_003610883.1 or YP_003611335.1 | -
D-carnitine transport via ABC system (periplasm) | ATP [cytosol] + H2O [cytosol] + D-Carnitine [periplasm] → ADP [cytosol] + D-Carnitine [cytosol] + H+ [cytosol] + Phosphate [cytosol] | several | - | YP_003614500.1 and YP_003614501.1 and YP_003614502.1 | -
D-carnitine outward transport (H+ antiport) | D-Carnitine [periplasm] + H+ [periplasm] ⇌ D-Carnitine [cytosol] + H+ [cytosol] | several | - | YP_003610883.1 or YP_003611335.1 | -
Cytosine transport in via proton symport (periplasm) | Cytosine [periplasm] + H+ [periplasm] → Cytosine [cytosol] + H+ [cytosol] | several | - | - | -
Crotonobetaine transport via ABC system (periplasm) | ATP [cytosol] + H2O [cytosol] + Crotonobetaine [periplasm] → ADP [cytosol] + Crotonobetaine [cytosol] + H+ [cytosol] + Phosphate [cytosol] | several | - | YP_003614500.1 and YP_003614501.1 and YP_003614502.1 | -
Cronobetaine outward transport (H+ antiport) | Crotonobetaine [periplasm] + H+ [periplasm] ⇌ Crotonobetaine [cytosol] + H+ [cytosol] | several | - | YP_003610883.1 or YP_003611335.1 | -
Cyanate transport via proton symport (periplasm) | Cyanate [periplasm] + H+ [periplasm] → Cyanate [cytosol] + H+ [cytosol] | several | - | YP_003612977.1 | -
D-cysteine uptake via ABC system (periplasm) | ATP [cytosol] + H2O [cytosol] + D-Cysteine [periplasm] → ADP [cytosol] + D-Cysteine [cytosol] + H+ [cytosol] + Phosphate [cytosol] | several | - | - | -
Cytidine transport in via proton symport (periplasm) | Cytidine [periplasm] + H+ [periplasm] ⇌ Cytidine [cytosol] + H+ [cytosol] | several | - | YP_003613108.1 or YP_003614215.1 or YP_003614773.1 | -
Deoxyadenosine transport in via proton symport (periplasm) | Deoxyadenosine [periplasm] + H+ [periplasm] → Deoxyadenosine [cytosol] + H+ [cytosol] | several | - | YP_003613108.1 or YP_003614215.1 or YP_003614773.1 | -
D-alanine transport in via proton symport (periplasm) | D-Alanine [periplasm] + H+ [periplasm] → D-Alanine [cytosol] + H+ [cytosol] | several | - | YP_003611116.1 or YP_003615462.1 | -
M-diaminopimelic acid ABC transport (periplasm) | ATP [cytosol] + H2O [cytosol] + Meso-2,6-Diaminoheptanedioate [periplasm] → Meso-2,6-Diaminoheptanedioate [cytosol] + ADP [cytosol] + H+ [cytosol] + Phosphate [cytosol] | several | - | - | -
Deoxycytidine transport in via proton symport (periplasm) | Deoxycytidine [periplasm] + H+ [periplasm] → Deoxycytidine [cytosol] + H+ [cytosol] | several | - | YP_003613108.1 or YP_003614215.1 or YP_003614773.1 | -
2-dehydro-3-deoxy-D-gluconate transport via proton symport, reversible (periplasm) | 2-Dehydro-3-deoxy-D-gluconate [periplasm] + H+ [periplasm] ⇌ 2-Dehydro-3-deoxy-D-gluconate [cytosol] + H+ [cytosol] | several | - | YP_003610882.1 | -
Deoxyguanosine transport in via proton symport (periplasm) | Deoxyguanosine [periplasm] + H+ [periplasm] → Deoxyguanosine [cytosol] + H+ [cytosol] | several | - | YP_003614773.1 | -
Dihydroxyacetone transport via facilitated diffusion (periplasm) | Dihydroxyacetone [periplasm] ⇌ Dihydroxyacetone [cytosol] | several | - | - | -
Deoxyinosine transport in via proton symport (periplasm) | Deoxyinosine [periplasm] + H+ [periplasm] → Deoxyinosine [cytosol] + H+ [cytosol] | several | - | YP_003614773.1 | -
D-lactate transport via proton symport (periplasm) | H+ [periplasm] + D-Lactate [periplasm] ⇌ H+ [cytosol] + D-Lactate [cytosol] | several | - | YP_003610679.1 or YP_003613603.1 | -
Deoxy D ribose transport via proton symport periplasm | H+ [periplasm] + Deoxyribose [periplasm] ⇌ H+ [cytosol] + Deoxyribose [cytosol] | several | - | - | -
D-serine transport in via proton symport (periplasm) | H+ [periplasm] + D-Serine [periplasm] → H+ [cytosol] + D-Serine [cytosol] | several | - | YP_003611116.1 or YP_003615462.1 | -
Deoxyuridine transport in via proton symport (periplasm) | Deoxyuridine [periplasm] + H+ [periplasm] → Deoxyuridine [cytosol] + H+ [cytosol] | several | - | YP_003613108.1 or YP_003614215.1 or YP_003614773.1 | -
1-deoxy-d-xyluose transport | H+ [periplasm] + 1-deoxy-D-xylulose [periplasm] → 1-deoxy-D-xylulose [cytosol] + H+ [cytosol] | several | - | - | -
Ethanesulfonate transport via ABC system (periplasm) | ATP [cytosol] + H2O [cytosol] + Ethanesulfonate [periplasm] → ADP [cytosol] + Ethanesulfonate [cytosol] + H+ [cytosol] + Phosphate [cytosol] | several | - | YP_003613193.1 and YP_003613195.1 and YP_003613196.1 | -
Ethanol reversible transport via diffusion (periplasm) | Ethanol [periplasm] ⇌ Ethanol [cytosol] | several | - | none (spontaneous) | -
Fructose-6-phosphate transport via phosphate antiport (periplasm) | 2 Phosphate [cytosol] + D-Fructose 6-phosphate [periplasm] → D-Fructose 6-phosphate [cytosol] + 2 Phosphate [periplasm] | several | - | YP_003610556.1 | -
Formaldehyde transport via diffusion (periplasm) | Formaldehyde [periplasm] ⇌ Formaldehyde [cytosol] | several | - | none (spontaneous) | -
Iron (II) transport via ABC system (GTP) (periplasm) | GTP [cytosol] + H2O [cytosol] + Fe2+ [periplasm] → Fe2+ [cytosol] + GDP [cytosol] + H+ [cytosol] + Phosphate [cytosol] | several | - | YP_003612096.1 | -
Iron (III) transport via ABC system (GTP) (periplasm) | GTP [cytosol] + H2O [cytosol] + Fe3+ [periplasm] → Fe3+ [cytosol] + GDP [cytosol] + H+ [cytosol] + Phosphate [cytosol] | several | - | YP_003612096.1 | -
Enterochelin transport2 via ABC system periplasm | ATP [cytosol] + Enterochelin [cytosol] + H2O [cytosol] → ADP [cytosol] + H+ [cytosol] + Phosphate [cytosol] + Enterochelin [periplasm] | several | - | YP_003612575.1 | -
Enterochelin transport (secretion) | Enterochelin [cytosol] + H+ [periplasm] → H+ [cytosol] + Enterochelin [periplasm] | several | - | YP_003613595.1 | -
Formamide transport | Formamide [cytosol] ⇌ Formamide [periplasm] | several | - | - | -
Fructose transport via PEP:Pyr PTS (f6p generating) (periplasm) | Phosphoenolpyruvate [cytosol] + D-Fructose [periplasm] → D-Fructose 6-phosphate [cytosol] + Pyruvate [cytosol] | several | - | YP_003611994.1 and YP_003611995.1 and YP_003611996.1 and YP_003614228.1 and YP_003614229.1 | -
D-fructose transport via PEP:Pyr PTS (periplasm) | Phosphoenolpyruvate [cytosol] + D-Fructose [periplasm] → D-Fructose 1-phosphate [cytosol] + Pyruvate [cytosol] | several | - | YP_003613953.1 and YP_003613956.1 and YP_003614228.1 and YP_003614229.1 | -
D-fructuronate transport via proton symport, reversible (periplasm) | D-Fructuronate [periplasm] + H+ [periplasm] ⇌ D-Fructuronate [cytosol] + H+ [cytosol] | several | - | - | -
Fumarate transport via proton symport (2 H) (periplasm) | Fumarate [periplasm] + 2 H+ [periplasm] → Fumarate [cytosol] + 2 H+ [cytosol] | several | - | YP_003615405.1 | -
Succinate:fumarate antiporter (periplasm) | Succinate [cytosol] + Fumarate [periplasm] ⇌ Fumarate [cytosol] + Succinate [periplasm] | several | - | YP_003611051.1 or YP_003611900.1 or YP_003613559.1 | -
Succinate transport via proton symport (2 H) (periplasm) | 2 H+ [periplasm] + Succinate [periplasm] → 2 H+ [cytosol] + Succinate [cytosol] | several | - | YP_003615405.1 | -
Tartrate/succinate antiporter (periplasm) | Succinate [cytosol] + L-tartrate [periplasm] ⇌ L-tartrate [cytosol] + Succinate [periplasm] | several | - | YP_003613735.1 | -
Succintate transport via proton symport (3 H) (periplasm) | 3 H+ [periplasm] + Succinate [periplasm] → 3 H+ [cytosol] + Succinate [cytosol] | several | - | YP_003611051.1 or YP_003611900.1 | -
Fumarate transport via proton symport (3 H) (periplasm) | Fumarate [periplasm] + 3 H+ [periplasm] → Fumarate [cytosol] + 3 H+ [cytosol] | several | - | YP_003611051.1 or YP_003611900.1 or YP_003613559.1 | -
Sn-glycerol-3-phosphocholine transport via ABC system (periplasm) | ATP [cytosol] + H2O [cytosol] + Sn-Glycero-3-phosphocholine [periplasm] → ADP [cytosol] + Sn-Glycero-3-phosphocholine [cytosol] + H+ [cytosol] + Phosphate [cytosol] | several | - | (YP_003614654.1 and YP_003615285.1 and YP_003615286.1 and YP_003615287.1) or (YP_003615284.1 and YP_003615285.1 and YP_003615286.1 and YP_003615287.1) | -
Sn-glycerol-3-phosphoethanolamine transport via ABC system (periplasm) | ATP [cytosol] + H2O [cytosol] + Sn-Glycero-3-phosphoethanolamine [periplasm] → ADP [cytosol] + Sn-Glycero-3-phosphoethanolamine [cytosol] + H+ [cytosol] + Phosphate [cytosol] | several | - | (YP_003614654.1 and YP_003615285.1 and YP_003615286.1 and YP_003615287.1) or (YP_003615284.1 and YP_003615285.1 and YP_003615286.1 and YP_003615287.1) | -
Sn-glycerol-3-phosphoglycerol transport via ABC system (periplasm) | ATP [cytosol] + H2O [cytosol] + Glycerophosphoglycerol [periplasm] → ADP [cytosol] + Glycerophosphoglycerol [cytosol] + H+ [cytosol] + Phosphate [cytosol] | several | - | (YP_003614654.1 and YP_003615285.1 and YP_003615286.1 and YP_003615287.1) or (YP_003615284.1 and YP_003615285.1 and YP_003615286.1 and YP_003615287.1) | -
Sn-glycerol-3-phosphoethanolamine transport via ABC system (periplasm) | ATP [cytosol] + H2O [cytosol] + Sn-Glycero-3-phospho-1-inositol [periplasm] → ADP [cytosol] + Sn-Glycero-3-phospho-1-inositol [cytosol] + H+ [cytosol] + Phosphate [cytosol] | several | - | (YP_003614654.1 and YP_003615285.1 and YP_003615286.1 and YP_003615287.1) or (YP_003615284.1 and YP_003615285.1 and YP_003615286.1 and YP_003615287.1) | -
Sn-glycerol-3-phosphoserine transport via ABC system (periplasm) | ATP [cytosol] + H2O [cytosol] + Glycerophosphoserine [periplasm] → ADP [cytosol] + Glycerophosphoserine [cytosol] + H+ [cytosol] + Phosphate [cytosol] | several | - | (YP_003614654.1 and YP_003615285.1 and YP_003615286.1 and YP_003615287.1) or (YP_003615284.1 and YP_003615285.1 and YP_003615286.1 and YP_003615287.1) | -
Glucose-6-phosphate transport via phosphate antiport (periplasm) | 2 Phosphate [cytosol] + D-Glucose 6-phosphate [periplasm] → D-Glucose 6-phosphate [cytosol] + 2 Phosphate [periplasm] | several | - | YP_003610556.1 | -
D-galactose transport via ABC system (periplasm) | ATP [cytosol] + H2O [cytosol] + D-Galactose [periplasm] → ADP [cytosol] + D-Galactose [cytosol] + H+ [cytosol] + Phosphate [cytosol] | several | 3.6.3.17 | (YP_003613940.1 and YP_003613941.1 and YP_003613942.1) or (YP_003611146.1 and YP_003611147.1 and YP_003611148.1 and YP_003611149.1) | -
L-galactonate transport via proton symport (periplasm) | L-Galactonate [periplasm] + H+ [periplasm] → L-Galactonate [cytosol] + H+ [cytosol] | several | - | YP_003611609.1 or YP_003614740.1 | -
D-galactonate transport via proton symport (periplasm) | D-Galactonate [periplasm] + H+ [periplasm] → D-Galactonate [cytosol] + H+ [cytosol] | several | - | YP_003610529.1 | -
D-galactarte transport via proton symport, reversible (periplasm) | D-Galactarate [periplasm] + H+ [periplasm] ⇌ D-Galactarate [cytosol] + H+ [cytosol] | several | - | YP_003614478.1 or YP_003614605.1 | -
D-galactose transport in via proton symport (periplasm) | D-Galactose [periplasm] + H+ [periplasm] → D-Galactose [cytosol] + H+ [cytosol] | several | - | YP_003614753.1 | -
Galactitol transport via PEP:Pyr PTS (periplasm) | Phosphoenolpyruvate [cytosol] + Galactitol [periplasm] → Galactitol 1-phosphate [cytosol] + Pyruvate [cytosol] | several | - | - | -
D-galacturonate transport via proton symport, reversible (periplasm) | D-Galacturonate [periplasm] + H+ [periplasm] ⇌ D-Galacturonate [cytosol] + H+ [cytosol] | several | - | YP_003611759.1 or YP_003614971.1 | -
D-Glucosamine 6-phosphate transport via phosphate antiport (periplasm) | 2 Phosphate [cytosol] + D-Glucosamine 6-phosphate [periplasm] → D-Glucosamine 6-phosphate [cytosol] + 2 Phosphate [periplasm] | several | - | YP_003610556.1 | -
D-glucosamine transport via PEP:Pyr PTS (periplasm) | Phosphoenolpyruvate [cytosol] + D-Glucosamine [periplasm] → D-Glucosamine 6-phosphate [cytosol] + Pyruvate [cytosol] | several | - | YP_003611994.1 and YP_003611995.1 and YP_003611996.1 and YP_003614228.1 and YP_003614229.1 | -
D-glucose transport via ABC system (periplasm) | ATP [cytosol] + H2O [cytosol] + D-Glucose [periplasm] → ADP [cytosol] + D-Glucose [cytosol] + H+ [cytosol] + Phosphate [cytosol] | several | 3.6.3.17 | YP_003613940.1 and YP_003613941.1 and YP_003613942.1 | -
D-gluconate transport via proton symport, reversible (periplasm) | D-Gluconate [periplasm] + H+ [periplasm] ⇌ D-Gluconate [cytosol] + H+ [cytosol] | several | - | YP_003610541.1 or YP_003615255.1 or YP_003615275.1 | -
D-glucose transport via PEP:Pyr PTS (periplasm) | Phosphoenolpyruvate [cytosol] + D-Glucose [periplasm] → D-Glucose 6-phosphate [cytosol] + Pyruvate [cytosol] | several | - | (YP_003614228.1 and YP_003614230.1) or (YP_003613027.1 and YP_003614228.1 and YP_003614230.1) or (YP_003612775.1 and YP_003614228.1 and YP_003614229.1 and YP_003614230.1) or (YP_003613027.1 and YP_003614228.1 and YP_003614229.1 and YP_003614230.1) or (YP_003611994.1 and YP_003611995.1 and YP_003611996.1 and YP_003614228.1 and YP_003614229.1) | -
D-glucarate transport via proton symport, reversible (periplasm) | D-Glucarate [periplasm] + H+ [periplasm] ⇌ D-Glucarate [cytosol] + H+ [cytosol] | several | - | YP_003614478.1 or YP_003614605.1 | -
D-glucose transport in via proton symport (periplasm) | D-Glucose [periplasm] + H+ [periplasm] → D-Glucose [cytosol] + H+ [cytosol] | several | - | YP_003614753.1 | -
D-glucuronate transport via proton symport, reversible (periplasm) | D-Glucuronate [periplasm] + H+ [periplasm] ⇌ D-Glucuronate [cytosol] + H+ [cytosol] | several | - | YP_003610882.1 or YP_003611759.1 or YP_003614971.1 | -
L-glutamine transport via ABC system (periplasm) | ATP [cytosol] + H2O [cytosol] + L-Glutamine [periplasm] → ADP [cytosol] + L-Glutamine [cytosol] + H+ [cytosol] + Phosphate [cytosol] | several | 3.6.3.21 | (YP_003613143.1 and YP_003613144.1) or (YP_003612380.1 and YP_003613145.1 and YP_003613405.1) or (YP_003613405.1 and YP_003613406.1 and YP_003613407.1) | -
L-glutamate transport via ABC system (periplasm) | ATP [cytosol] + H2O [cytosol] + L-Glutamate [periplasm] → ADP [cytosol] + L-Glutamate [cytosol] + H+ [cytosol] + Phosphate [cytosol] | several | 3.6.3.21 | (YP_003613533.1 and YP_003613534.1 and YP_003613535.1 and YP_003613536.1) or (YP_003615129.1 and YP_003615130.1 and YP_003615131.1 and YP_003615132.1) | -
L-glutamate transport via proton symport, reversible (periplasm) | L-Glutamate [periplasm] + H+ [periplasm] ⇌ L-Glutamate [cytosol] + H+ [cytosol] | several | - | YP_003610846.1 or YP_003611915.1 | -
Na+/glutamate symport (periplasm) | L-Glutamate [periplasm] + Sodium [periplasm] → L-Glutamate [cytosol] + Sodium [cytosol] | several | - | YP_003610624.1 | -
Glyceraldehyde facilitated diffusion (periplasm) | D-Glyceraldehyde [periplasm] ⇌ D-Glyceraldehyde [cytosol] | several | - | YP_003615521.1 | -
Glycine betaine transport via ABC system (periplasm) | ATP [cytosol] + H2O [cytosol] + Glycine betaine [periplasm] → ADP [cytosol] + Glycine betaine [cytosol] + H+ [cytosol] + Phosphate [cytosol] | several | - | (YP_003612710.1 and YP_003612711.1 and YP_003612713.1) or (YP_003612711.1 and YP_003612712.1 and YP_003612713.1) or (YP_003613921.1 and YP_003613922.1 and YP_003613923.1 and YP_003613924.1) | -
Glycine betaine transport via proton symport (periplasm) | Glycine betaine [periplasm] + H+ [periplasm] → Glycine betaine [cytosol] + H+ [cytosol] | several | - | YP_003610883.1 | -
Sn-Glycerol 2-phosphate transport via ABC system (periplasm) | ATP [cytosol] + H2O [cytosol] + Glycerol 2-phosphate [periplasm] → ADP [cytosol] + Glycerol 2-phosphate [cytosol] + H+ [cytosol] + Phosphate [cytosol] | several | - | (YP_003614654.1 and YP_003615285.1 and YP_003615286.1 and YP_003615287.1) or (YP_003615284.1 and YP_003615285.1 and YP_003615286.1 and YP_003615287.1) | -
Sn-Glycerol 3-phosphate transport via ABC system (periplasm) | ATP [cytosol] + H2O [cytosol] + Glycerol 3-phosphate [periplasm] → ADP [cytosol] + Glycerol 3-phosphate [cytosol] + H+ [cytosol] + Phosphate [cytosol] | several | 3.6.3.20 | (YP_003614654.1 and YP_003615285.1 and YP_003615286.1 and YP_003615287.1) or (YP_003615284.1 and YP_003615285.1 and YP_003615286.1 and YP_003615287.1) | -
Glycerol-3-phosphate : phosphate antiporter (periplasm) | Phosphate [cytosol] + Glycerol 3-phosphate [periplasm] → Glycerol 3-phosphate [cytosol] + Phosphate [periplasm] | several | - | YP_003614015.1 | -
D-glycerate transport via proton symport, reversible (periplasm) | (R)-Glycerate [periplasm] + H+ [periplasm] ⇌ (R)-Glycerate [cytosol] + H+ [cytosol] | several | - | YP_003614478.1 or YP_003614605.1 | -
Glycolate transport via proton symport, reversible (periplasm) | Glycolate [periplasm] + H+ [periplasm] ⇌ Glycolate [cytosol] + H+ [cytosol] | several | - | YP_003610679.1 or YP_003613603.1 | -
Glycolate transport via sodium symport (periplasm) | Glycolate [periplasm] + Sodium [periplasm] → Glycolate [cytosol] + Sodium [cytosol] | several | - | YP_003610843.1 | -
Glycerol transport via channel (periplasm) | Glycerol [cytosol] ⇌ Glycerol [periplasm] | several | - | YP_003615521.1 (can also be spontaneous) | -
Glycine transport in via proton symport (periplasm) | Glycine [periplasm] + H+ [periplasm] → Glycine [cytosol] + H+ [cytosol] | several | - | YP_003611116.1 or YP_003615462.1 | -
Glycine transport in via sodium symport (periplasm) | Glycine [periplasm] + Sodium [periplasm] → Glycine [cytosol] + Sodium [cytosol] | several | - | YP_003611332.1 | -
Guanosine transport in via proton symport (periplasm) | Guanosine [periplasm] + H+ [periplasm] → Guanosine [cytosol] + H+ [cytosol] | several | - | YP_003614773.1 | -
Guanine transport in via proton symport (periplasm) | Guanine [periplasm] + H+ [periplasm] → Guanine [cytosol] + H+ [cytosol] | several | - | YP_003610623.1 or YP_003613909.1 | -
H2O transport via diffusion (periplasm) | H2O [periplasm] ⇌ H2O [cytosol] | several | - | YP_003613266.1 (can also be spontaneous) | -
H2s transport (periplasm) | Hydrogen sulfide [cytosol] → Hydrogen sulfide [periplasm] | several | - | none (spontaneous) | -
Hydrogen transport diffusion (periplasm) | H2 [periplasm] ⇌ H2 [cytosol] | several | - | none (spontaneous) | -
Hexanoate transport via proton symport, reversible (periplasm) | H+ [periplasm] + Hexanoate (n-C6:0) [periplasm] ⇌ H+ [cytosol] + Hexanoate (n-C6:0) [cytosol] | several | - | - | -
L-histidine transport via ABC system (periplasm) | ATP [cytosol] + H2O [cytosol] + L-Histidine [periplasm] → ADP [cytosol] + H+ [cytosol] + L-Histidine [cytosol] + Phosphate [cytosol] | several | 3.6.3.21 | (YP_003613143.1 and YP_003613144.1) or (YP_003614138.1 and YP_003614139.1 and YP_003614140.1 and YP_003614141.1) or (YP_003615129.1 and YP_003615130.1 and YP_003615131.1 and YP_003615132.1) | -
L-histidine reversible transport via proton symport (periplasm) | H+ [periplasm] + L-Histidine [periplasm] ⇌ H+ [cytosol] + L-Histidine [cytosol] | several | - | YP_003611422.1 | -
L-homoserineserine efflux via proton symport | L-Homoserine [cytosol] + H+ [periplasm] → H+ [cytosol] + L-Homoserine [periplasm] | several | - | YP_003612467.1 or YP_003613403.1 or YP_003615442.1 | -
3-(3-hydroxyphenyl)propionate transport via proton symport, reversible (periplasm) | 3-(3-hydroxy-phenyl)propionate [periplasm] + H+ [periplasm] ⇌ 3-(3-hydroxy-phenyl)propionate [cytosol] + H+ [cytosol] | several | - | - | -
Hypoxanthine transport in via proton symport (periplasm) | H+ [periplasm] + Hypoxanthine [periplasm] → H+ [cytosol] + Hypoxanthine [cytosol] | several | - | YP_003613909.1 | -
ICITt kt | H+ [periplasm] + Isocitrate [periplasm] ⇌ H+ [cytosol] + Isocitrate [cytosol] | several | - | YP_003613739.1 | -
L-idonate transport via proton symport, reversible (periplasm) | H+ [periplasm] + L-Idonate [periplasm] ⇌ H+ [cytosol] + L-Idonate [cytosol] | several | 3.6.3 | - | -
L-isoleucine transport via ABC system (periplasm) | ATP [cytosol] + H2O [cytosol] + L-Isoleucine [periplasm] → ADP [cytosol] + H+ [cytosol] + L-Isoleucine [cytosol] + Phosphate [cytosol] | several | - | (YP_003615129.1 and YP_003615130.1 and YP_003615131.1 and YP_003615132.1) or (YP_003611888.1 and YP_003611889.1 and YP_003611890.1 and YP_003611891.1 and YP_003611892.1) or (YP_003615288.1 and YP_003615289.1 and YP_003615290.1 and YP_003615291.1 and YP_003615296.1) | -